Methane metabolism in Lacticaseibacillus rhamnosus
Subsystem of Lactobacillus rhamnosus strain Lrh33 (Tjmoutinho/Lactobacillus), a genome-scale metabolic model of Lacticaseibacillus rhamnosus. It holds 4 reactions and 8 genes.
The model file names no subsystems; reactions are grouped by the subsystem or pathway that their identifiers have in BiGG, VMH, KEGG or MetaCyc, so a group may be only a fragment of its pathway.

1. D-arabino-hex-3-ulose-6-phosphate isomerase (rxn03644_c), EC 5.3.1.27
   D-arabino-6-Phospho-hex-3-ulose <=> D-fructose-6-phosphate  (cytosol)
   Genes: 47715_._171_._peg_._1475

2. ATP:D-fructose-6-phosphate 1-phosphotransferase (rxn00545_c), EC 2.7.1.11
   ATP + D-fructose-6-phosphate <=> ADP + H+ + D-fructose-1,6-bisphosphate  (cytosol)
   Genes: 47715_._171_._peg_._145 or 47715_._171_._peg_._1033

3. D-Fructose-1,6-bisphosphate 1-phosphohydrolase (rxn00549_c), EC 3.1.3.11
   H2O + D-fructose-1,6-bisphosphate => Phosphate + D-fructose-6-phosphate  (cytosol)
   Genes: 47715_._171_._peg_._2683 or 47715_._171_._peg_._1034

4. D-fructose-1,6-bisphosphate D-glyceraldehyde-3-phosphate-lyase (glycerone-phosphate-forming) (rxn00786_c), EC 4.1.2.13
   D-fructose-1,6-bisphosphate <=> Glycerone-phosphate + Glyceraldehyde3-phosphate  (cytosol)
   Genes: 47715_._171_._peg_._1851 or 47715_._171_._peg_._2054 or 47715_._171_._peg_._840